Cardiolipin Biosynthesis CL(22:6(4Z,7Z,10Z,13Z,16Z,19Z)/18:0/20:5(5Z,8Z,11Z,14Z,17Z)/18:1(9Z)) (SMP0696361)

Organism: Rattus norvegicus
Category: Metabolite Pathway / Metabolic

Summary:
Cardiolipin (CL) is an important component of the inner mitochondrial membrane where it constitutes about 20% of the total lipid composition. It is essential for the optimal function of numerous enzymes that are involved in mitochondrial energy metabolism (Wikipedia). Cardiolipin biosynthesis occurs mainly in the mitochondria, but there also exists an alternative synthesis route for CDP-diacylglycerol that takes place in the endoplasmic reticulum. This second route may supplement this pathway. All membrane-localized enzymes are coloured dark green in the image. First, dihydroxyacetone phosphate (or glycerone phosphate) from glycolysis is used by the cytosolic enzyme glycerol-3-phosphate dehydrogenase [NAD(+)] to synthesize sn-glycerol 3-phosphate. Second, the mitochondrial outer membrane enzyme glycerol-3-phosphate acyltransferase esterifies an acyl-group to the sn-1 position of sn-glycerol 3-phosphate to form 1-acyl-sn-glycerol 3-phosphate (lysophosphatidic acid or LPA). Third, the enzyme 1-acyl-sn-glycerol-3-phosphate acyltransferase converts LPA into phosphatidic acid (PA or 1,2-diacyl-sn-glycerol 3-phosphate) by esterifying an acyl-group to the sn-2 position of the glycerol backbone. PA is then transferred to the inner mitochondrial membrane to continue cardiolipin synthesis. Fourth, magnesium-dependent phosphatidate cytidylyltransferase catalyzes the conversion of PA into CDP-diacylglycerol. Fifth, CDP-diacylglycerol--glycerol-3-phosphate 3-phosphatidyltransferase synthesizes phosphatidylglycerophosphate (PGP). Sixth, phosphatidylglycerophosphatase and protein-tyrosine phosphatase dephosphorylates PGP to form phosphatidylglycerol (PG). Last, cardiolipin synthase catalyzes the synthesis of cardiolipin by transferring a phosphatidyl group from a second CDP-diacylglycerol to PG. It requires a divalent metal cation cofactor.

References:
PMID 15057822, PMID 22673903, PMID 15489334, PMID 15632090